Reactions with no subsystem in an organism or community that the file does not name
Subsystem of E. coli iJR904 (bioasp/meneco-pp), a genome-scale metabolic model of an organism or community that the file does not name. It holds 10 reactions.

1. ALDD19x
   H2O + Nicotinamide adenine dinucleotide + Phenylacetaldehyde => 2 H+ + Phenylacetic acid + Nicotinamide adenine dinucleotide - reduced  (cytosol)

2. DsbC:glutathione thiotransferase (DSBCGT)
   Protein disulfide isomerase II (oxidized) + 2 Reduced glutathione => Oxidized glutathione + Protein disulfide isomerase II (reduced)  (periplasm)

3. DsbG:glutathione thiotransferase (DSBGGT)
   Periplasmic disulfide isomerase/thiol-disulphide oxidase (oxidized) + 2 Reduced glutathione => Oxidized glutathione + Periplasmic disulfide isomerase/thiol-disulphide oxidase (reduced)  (periplasm)

4. Glutaredoxin reductase (GRXR), EC 1.8.4.2
   Glutaredoxin (oxidized) + 2 Reduced glutathione => Glutaredoxin (reduced) + Oxidized glutathione  (cytosol)

5. KAT4
   3-Oxodecanoyl-CoA + Coenzyme A => Octanoyl-CoA (n-C8:0CoA) + Acetyl-CoA  (cytosol)

6. KAT7
   3-Oxohexadecanoyl-CoA + Coenzyme A => Tetradecanoyl-CoA (n-C14:0CoA) + Acetyl-CoA  (cytosol)

7. KAT8
   3oodcoa + Coenzyme A => Palmitoyl-CoA (n-C16:0CoA) + Acetyl-CoA  (cytosol)

8. ODECOAI
   Octadecenoyl-CoA (n-C18:1CoA) => Trans-Octadec-2-enoyl-CoA  (cytosol)

9. Superoxide dismutase (SPODMpp), EC 1.15.1.1
   2 H+ + 2 Superoxide anion => Hydrogen peroxide + O2  (periplasm)

10. TDECOAI
   Tetradecenoyl-CoA (n-C14:1CoA) => Trans-Tetradec-2-enoyl-CoA  (cytosol)